# Metabolic pathways - Pangasianodon hypophthalmus (striped catfish) (part 8 of 13)
KEGG pathway phyp01100
Organism: Pangasianodon hypophthalmus (striped catfish) (Eukaryotes > Animals > Fishes > Siluriformes)
Derived from the reference map by orthology, which does not show that the pathway is active here.

Further reactions
  (S)-3-Hydroxyisobutyryl-CoA <=> (S)-3-Hydroxyisobutyrate. (S)-3-Hydroxyisobutyryl-CoA + H2O <=> CoA + (S)-3-Hydroxyisobutyrate (R05064, EC 3.1.2.4). Catalysed by 3-hydroxyisobutyryl-CoA hydrolase: hibch.
  (S)-3-Hydroxyisobutyrate <=> (S)-Methylmalonate semialdehyde. (S)-3-Hydroxyisobutyrate + NAD+ <=> (S)-Methylmalonate semialdehyde + NADH + H+ (R05066, EC 1.1.1.31). Catalysed by 3-hydroxyisobutyrate dehydrogenase: hibadhb (113542590).
  (S)-Methylmalonate semialdehyde <=> Propanoyl-CoA. (S)-Methylmalonate semialdehyde + CoA + NAD+ <=> Propanoyl-CoA + CO2 + NADH + H+ (R00935, EC 1.2.1.27). Catalysed by malonate-semialdehyde dehydrogenase (acetylating) / methylmalonate-semialdehyde dehydrogenase: aldh6a1.
  (S)-Methylmalonate semialdehyde <=> Methylmalonate. (S)-Methylmalonate semialdehyde + NAD+ + H2O <=> Methylmalonate + NADH + H+ (R03869, EC 1.2.1.3). Catalysed by aldehyde dehydrogenase (NAD+): aldh16a1, 113532712, 113532713, aldh3a2b, aldh2; aldehyde dehydrogenase family 9 member A1: aldh9a1a.1, aldh9a1b; aldehyde dehydrogenase family 7 member A1: aldh7a1.
  (S)-Methylmalonate semialdehyde <=> Methylmalonate. Methylmalonate + Hydrogen peroxide <=> (S)-Methylmalonate semialdehyde + Oxygen + H2O (R03871, EC 1.2.3.1). Catalysed by aldehyde oxidase: aox6.
  (S)-Methylmalonate semialdehyde <=> L-3-Aminoisobutanoate. L-3-Aminoisobutanoate + 2-Oxoglutarate <=> (S)-Methylmalonate semialdehyde + L-Glutamate (R04188, EC 2.6.1.22). Catalysed by 4-aminobutyrate aminotransferase / (S)-3-amino-2-methylpropionate transaminase: abat.
  2-Methylpropanoyl-CoA <=> [Dihydrolipoyllysine-residue (2-methylpropanoyl)transferase] S-(2-methylpropanoyl)dihydrolipoyllysine. 2-Methylpropanoyl-CoA + Enzyme N6-(dihydrolipoyl)lysine <=> CoA + [Dihydrolipoyllysine-residue (2-methylpropanoyl)transferase] S-(2-methylpropanoyl)dihydrolipoyllysine (R02662, EC 2.3.1.168). Catalysed by 2-oxoisovalerate dehydrogenase E2 component (dihydrolipoyl transacylase): dbt, 113539887.
  (9Z,12Z,15Z)-Octadecatrienoic acid <=> Phosphatidylcholine. Phosphatidylcholine + H2O <=> 1-Acyl-sn-glycero-3-phosphocholine + (9Z,12Z,15Z)-Octadecatrienoic acid (R07859, EC 3.1.1.4). Catalysed by secretory phospholipase A2: 113523962, pla2g12a (113524724), 113524859, proca1 (113532930), pla2g10 (113536273), pla2g12b (113542057), 113542489, 113543959, 113543961, 113543995, 113544184, 113544185, 113544769, pla2g1b (113546112); phospholipase B1, membrane-associated: plb1 (113525192), 113545116, plb1 (113545259), si:dkey-177p2.18 (113547666); cytosolic phospholipase A2: pla2g4c (113533151), pla2g4aa (113539246), 113544977, 113545129, 113545137, pla2g4ab (113546810); calcium-independent phospholipase A2: pla2g6 (113547636); HRAS-like suppressor 3: 113528737.
  Phosphatidylcholine <=> Phosphatidate. Phosphatidylcholine + H2O <=> Phosphatidate + Choline (R01310, EC 3.1.4.4). Catalysed by phospholipase D1/2: pld1a (113524405), pld2 (113531245), pld1b (113541206), si:ch211-168k14.2 (113546638); phospholipase D3/4: pld3 (113526997), pld4 (113538610).
  Phosphatidylcholine <=> Phosphatidylserine. Phosphatidylcholine + L-Serine <=> Phosphatidylserine + Choline (R07377). Catalysed by phosphatidylserine synthase 1: ptdss1a (113532863), ptdss1b (113536339).
  (9Z,12Z,15Z)-Octadecatrienoic acid <=> Phosphatidylcholine. Phosphatidylcholine + H2O <=> 2-Acyl-sn-glycero-3-phosphocholine + (9Z,12Z,15Z)-Octadecatrienoic acid (R07860, EC 3.1.1.32). Catalysed by HRAS-like suppressor 3: 113528737.
  Phenylpyruvate <=> 2-Hydroxyphenylacetate. Phenylpyruvate + Oxygen <=> 2-Hydroxyphenylacetate + CO2 (R01372, EC 1.13.11.27). Catalysed by 4-hydroxyphenylpyruvate dioxygenase: hpda, hpdb.
  Phenylpyruvate <=> 2-Hydroxy-3-phenylpropenoate (R01378, EC 5.3.2.1). Catalysed by phenylpyruvate tautomerase: mif (113542806).
  L-Phenylalanine <=> Phenylpyruvate. L-Phenylalanine + H2O + Oxygen <=> Phenylpyruvate + Ammonia + Hydrogen peroxide (R00689, EC 1.4.3.2). Catalysed by L-amino-acid oxidase: il4i1.
  Phenylacetic acid <=> Phenylacetaldehyde. Phenylacetaldehyde + NAD+ + H2O <=> Phenylacetic acid + NADH + H+ (R02536, EC 1.2.1.5). Catalysed by aldehyde dehydrogenase (NAD(P)+): aldh3b1.
  Phenylacetic acid <=> Phenylacetaldehyde. Phenylacetaldehyde + NADP+ + H2O <=> Phenylacetic acid + NADPH + H+ (R02537, EC 1.2.1.5). Catalysed by aldehyde dehydrogenase (NAD(P)+): aldh3b1.
  3-Fumarylpyruvate <=> Fumarate + Pyruvate. 3-Fumarylpyruvate + H2O <=> Fumarate + Pyruvate (R01085, EC 3.7.1.5). Catalysed by acylpyruvate hydrolase: fahd1 (113528336).
  Gentisate aldehyde <=> 2,5-Dihydroxybenzoate. 2,5-Dihydroxybenzoate + Hydrogen peroxide <=> Gentisate aldehyde + Oxygen + H2O (R02657, EC 1.2.3.1). Catalysed by aldehyde oxidase: aox6.
  L-Phenylalanine <=> Phenethylamine. L-Phenylalanine <=> Phenethylamine + CO2 (R00699, EC 4.1.1.28). Catalysed by aromatic-L-amino-acid/L-tryptophan decarboxylase: ddc.
  L-Phenylalanine <=> L-Tyrosine. Tetrahydrobiopterin + L-Phenylalanine + Oxygen <=> Dihydrobiopterin + L-Tyrosine + H2O (R01795, EC 1.14.16.1). Catalysed by phenylalanine-4-hydroxylase: pah (113532049).
  L-Tyrosine + 3,4-Dihydroxy-L-phenylalanine <=> Dopaquinone. 3,4-Dihydroxy-L-phenylalanine + L-Tyrosine + Oxygen <=> Dopaquinone + 3,4-Dihydroxy-L-phenylalanine + H2O (R02078, EC 1.14.18.1). Catalysed by tyrosinase: 113543610, tyr.
  3-(4-Hydroxyphenyl)pyruvate <=> 2-Hydroxy-3-(4-hydroxyphenyl)propenoate (R03342, EC 5.3.2.1). Catalysed by phenylpyruvate tautomerase: mif.
  4-Hydroxyphenylacetaldehyde <=> 4-Hydroxyphenylacetate. 4-Hydroxyphenylacetaldehyde + NAD+ + H2O <=> 4-Hydroxyphenylacetate + NADH + H+ (R02695, EC 1.2.1.5). Catalysed by aldehyde dehydrogenase (NAD(P)+): aldh3b1.
  4-Hydroxyphenylacetaldehyde <=> 4-Hydroxyphenylacetate. 4-Hydroxyphenylacetaldehyde + NADP+ + H2O <=> 4-Hydroxyphenylacetate + NADPH + H+ (R02697, EC 1.2.1.5). Catalysed by aldehyde dehydrogenase (NAD(P)+): aldh3b1.
  Mandelonitrile <=> Prunasin. Prunasin + H2O <=> Mandelonitrile + D-Glucose (R02558, EC 3.2.1.21). Catalysed by beta-glucosidase: gba3 (113539971).
  Prunasin <=> Amygdalin. Prunasin + D-Glucose <=> Amygdalin + H2O (R02985, EC 3.2.1.21). Catalysed by beta-glucosidase: gba3.
  Quercetin <=> Isoquercitrin. Isoquercitrin + H2O <=> Quercetin + beta-D-Glucose (R13065, EC 3.2.1.21). Catalysed by beta-glucosidase: gba3.
  4-Coumaryl alcohol <=> p-Hydroxyphenyl lignin (R04007, EC 1.11.1.7). Catalysed by peroxiredoxin 6: prdx6 (113545239), 113547286.
  Coniferyl alcohol <=> Guaiacyl lignin (R02596, EC 1.11.1.7). Catalysed by peroxiredoxin 6: prdx6, 113547286.
  Sinapyl alcohol <=> Syringyl lignin (R03919, EC 1.11.1.7). Catalysed by peroxiredoxin 6: prdx6, 113547286.
  cis-Aconitate <=> Itaconate. cis-Aconitate <=> Itaconate + CO2 (R02243, EC 4.1.1.6). Catalysed by aconitate decarboxylase: acod1 (113525153), irg1l (113542690).
  Citrate <=> beta-Citryl-L-glutamate. ATP + Citrate + L-Glutamate <=> ADP + Orthophosphate + beta-Citryl-L-glutamate (R10677, EC 6.3.1.17). Catalysed by beta-citrylglutamate/N-acetylaspartylglutamate synthase: rimkla (113529230).
  3-Phospho-D-glyceroyl phosphate <=> 2,3-Bisphospho-D-glycerate (R01662, EC 5.4.2.4). Catalysed by bisphosphoglycerate/phosphoglycerate mutase: bpgm.
  2,3-Bisphospho-D-glycerate <=> 3-Phospho-D-glycerate. 2,3-Bisphospho-D-glycerate + Protein histidine <=> 3-Phospho-D-glycerate + Protein N(tau)-phospho-L-histidine (R01516, EC 5.4.2.11). Catalysed by bisphosphoglycerate/phosphoglycerate mutase: bpgm.
  2,3-Bisphospho-D-glycerate <=> 2-Phospho-D-glycerate. 2,3-Bisphospho-D-glycerate + H2O <=> 2-Phospho-D-glycerate + Orthophosphate (R09532, EC 3.1.3.80). Catalysed by multiple inositol-polyphosphate phosphatase / 2,3-bisphosphoglycerate 3-phosphatase: minpp1b (113527108), 113547731.
  D-Ribulose 5-phosphate <=> D-Ribulose. ATP + D-Ribulose <=> ADP + D-Ribulose 5-phosphate (R01526, EC 2.7.1.47). Catalysed by D-ribulokinase: fggy (113547293).
  GTP <=> GMP. GTP + H2O <=> GMP + Diphosphate (R00426, EC 3.6.1.9). Catalysed by ectonucleotide pyrophosphatase/phosphodiesterase family member 1/3: enpp1, 113547134.
  GMP <=> GDP. GDP + H2O <=> GMP + Orthophosphate (R00328, EC 3.6.1.5, 3.6.1.6). Catalysed by apyrase: entpd1, entpd8, entpd3; ectonucleoside triphosphate diphosphohydrolase 5/6: entpd5a (113538697), entpd6 (113545023), entpd5b (113545268); soluble calcium-activated nucleotidase 1: cant1b (113536555); ectonucleoside triphosphate diphosphohydrolase 4: entpd4 (113533379).
  GDP <=> GTP. GTP + H2O <=> GDP + Orthophosphate (R00335, EC 3.6.1.5). Catalysed by apyrase: entpd1, entpd8, entpd3.
  Guanosine 3'-diphosphate 5'-triphosphate <=> Guanosine 3',5'-bis(diphosphate). Guanosine 3'-diphosphate 5'-triphosphate + H2O <=> Guanosine 3',5'-bis(diphosphate) + Orthophosphate (R03409, EC 3.6.1.11). Catalysed by exopolyphosphatase: prune1 (113526904).
  Guanosine 3',5'-bis(diphosphate) <=> GDP. Guanosine 3',5'-bis(diphosphate) + H2O <=> GDP + Diphosphate (R00336, EC 3.1.7.2). Catalysed by guanosine-3',5'-bis(diphosphate) 3'-pyrophosphohydrolase: hddc3 (113541007).
  GDP <=> GTP. GTP + Pyruvate <=> GDP + Phosphoenolpyruvate (R00430, EC 2.7.1.40). Catalysed by pyruvate kinase: pklr, pkma, pkmb.
  GTP <=> 3',5'-Cyclic GMP. GTP <=> 3',5'-Cyclic GMP + Diphosphate (R00434, EC 4.6.1.1, 4.6.1.2). Catalysed by guanylate cyclase, other: 113530022, 113534156; adenylate cyclase 1: adcy1a (113545185), adcy1b (113547307); adenylate cyclase 2: adcy2a (113534051), adcy2b (113543796); adenylate cyclase 3: adcy3a (113526734); adenylate cyclase 4: 113544317; adenylate cyclase 5: adcy5 (113525981); adenylate cyclase 6: adcy6b (113530428); adenylate cyclase 7: adcy7 (113540899); adenylate cyclase 8: si:dkey-206f10.1 (113532110), adcy8 (113543309); adenylate cyclase 9: adcy9a (113547577); adenylate cyclase 10: 113528203; guanylate cyclase soluble subunit alpha: gucy1a1 (113524511), gucy1a2 (113544642); guanylate cyclase soluble subunit beta: gucy1b1 (113524512), 113543271, gucy1b2 (113547436); heat-stable enterotoxin receptor: gucy2cb (113527433), gucy2ca (113534683); guanylate cyclase 2D/E: gucy2d (113531167); guanylate cyclase 2F: gucy2f (113539114), gc2 (113540431), 113541550; atrial natriuretic peptide receptor 1: npr1b (113542611), npr1a (113543778); atrial natriuretic peptide receptor 2: npr2 (113531491), 113533698; guanylate cyclase 2G: gucy2g (113527277).
  3',5'-Cyclic GMP <=> GMP. 3',5'-Cyclic GMP + H2O <=> GMP (R01234, EC 3.1.4.17, 3.1.4.35). Catalysed by rod cGMP-specific 3',5'-cyclic phosphodiesterase subunit alpha: pde6a (113529233); cGMP-inhibited 3',5'-cyclic phosphodiesterase B: pde3b (113536443); dual 3',5'-cyclic-AMP and -GMP phosphodiesterase 11: pde11a (113525416), pde11al (113542267); calcium/calmodulin-dependent 3',5'-cyclic nucleotide phosphodiesterase: 113524444, pde1a (113526298), pde1ca (113533885), pde1cb (113546381); rod cGMP-specific 3',5'-cyclic phosphodiesterase subunit beta: pde6b (113543078); cone cGMP-specific 3',5'-cyclic phosphodiesterase subunit alpha': pde6c (113527516); retinal rod rhodopsin-sensitive cGMP 3',5'-cyclic phosphodiesterase subunit delta: pde6d (113540298); retinal rod rhodopsin-sensitive cGMP 3',5'-cyclic phosphodiesterase subunit gamma: pde6gb (113527662), 113528481; retinal cone rhodopsin-sensitive cGMP 3',5'-cyclic phosphodiesterase subunit gamma: 113538318; high affinity cGMP-specific 3',5'-cyclic phosphodiesterase 9: si:dkey-219c10.4 (113526136), pde9aa (113526308), pde9ab (113531520), pde9ac (113532580); cGMP-specific 3',5'-cyclic phosphodiesterase: pde5ab (113539991); cGMP-dependent 3',5'-cyclic phosphodiesterase: pde2a (113544562); cAMP and cAMP-inhibited cGMP 3',5'-cyclic phosphodiesterase 10: pde10a (113542180); cGMP-inhibited 3',5'-cyclic phosphodiesterase A: pde3a (113544586).
  Guanine <=> GMP. GMP + Diphosphate <=> Guanine + 5-Phospho-alpha-D-ribose 1-diphosphate (R01229, EC 2.4.2.8). Catalysed by hypoxanthine phosphoribosyltransferase: hprt1 (113529372), hprt1l (113529942).
  Xanthine <=> Xanthosine 5'-phosphate. Xanthosine 5'-phosphate + Diphosphate <=> Xanthine + 5-Phospho-alpha-D-ribose 1-diphosphate (R02142, EC 2.4.2.8). Catalysed by hypoxanthine phosphoribosyltransferase: hprt1, hprt1l.
  Xanthosine 5'-phosphate <=> Xanthosine. Xanthosine 5'-phosphate + H2O <=> Xanthosine + Orthophosphate (R02719, EC 3.1.3.5). Catalysed by 5'-nucleotidase: 113525042, nt5c1bb, nt5c1aa, nt5c2b, nt5c1ab, nt5m, nt5c2l1, nt5c2a; 5'-nucleotidase: nt5e.
  Xanthosine <=> Xanthine. Xanthosine + Orthophosphate <=> Xanthine + alpha-D-Ribose 1-phosphate (R02297, EC 2.4.2.1). Catalysed by purine-nucleoside phosphorylase: pnp4b, 113533630, pnp6, pnp4a, pnp5a.
  1,7-Dimethylxanthine <=> 5-Acetylamino-6-formylamino-3-methyluracil (R07940, EC 2.3.1.5). Catalysed by arylamine N-acetyltransferase: 113540997, 113540999.
  1,7-Dimethylxanthine <=> 1,7-Dimethyluric acid. 1,7-Dimethylxanthine + Oxygen + H2O <=> 1,7-Dimethyluric acid + Hydrogen peroxide (R07977, EC 1.17.3.2). Catalysed by xanthine dehydrogenase/oxidase: xdh.
  dGTP <=> dGMP. dGTP + H2O <=> dGMP + Diphosphate (R01855, EC 3.6.1.-). Catalysed by XTP/dITP diphosphohydrolase: itpa (113545317).
  Deoxyguanosine <=> dGMP. ATP + Deoxyguanosine <=> ADP + dGMP (R01967, EC 2.7.1.113). Catalysed by deoxycitidine/deoxyadenosine/deoxyguanosine kinase: dck (113535609), zgc:110540 (113541634); deoxyguanosine kinase: dguok (113542211).
  Deoxyguanosine <=> dGMP. dGMP + H2O <=> Deoxyguanosine + Orthophosphate (R01968, EC 3.1.3.5, 3.1.3.89). Catalysed by 5'-nucleotidase: 113525042, nt5c1bb, nt5c1aa, nt5c2b, nt5c1ab, nt5m, nt5c2l1, nt5c2a; 5'-deoxynucleotidase: hddc2 (113531837); 5'-nucleotidase: nt5e.
  Deoxyguanosine <=> Guanine. Deoxyguanosine + Orthophosphate <=> Guanine + 2-Deoxy-D-ribose 1-phosphate (R01969, EC 2.4.2.1). Catalysed by purine-nucleoside phosphorylase: pnp4b, 113533630, pnp6, pnp4a, pnp5a.
  Dihydrofolate <=> Folate. Dihydrofolate + NAD+ <=> Folate + NADH + H+ (R02235, EC 1.5.1.3). Catalysed by dihydrofolate reductase: dhfr.
  Folate <=> Tetrahydrofolate. Tetrahydrofolate + 2 NAD+ <=> Folate + 2 NADH + 2 H+ (R00937, EC 1.5.1.3). Catalysed by dihydrofolate reductase: dhfr.
  Tetrahydrofolate <=> 10-Formyltetrahydrofolate. 10-Formyltetrahydrofolate + NADP+ + H2O <=> Tetrahydrofolate + CO2 + NADPH + H+ (R00941, EC 1.5.1.6). Catalysed by formyltetrahydrofolate dehydrogenase: aldh1l1 (113530536), aldh1l2 (113532247).
  5,10-Methylenetetrahydrofolate <=> 5-Methyltetrahydrofolate. 5-Methyltetrahydrofolate + NADP+ <=> 5,10-Methylenetetrahydrofolate + NADPH + H+ (R01224, EC 1.5.1.53). Catalysed by methylenetetrahydrofolate reductase (NADPH): mthfr (113533585).
  Tetrahydrofolate <=> Folinic acid. Folinic acid + L-Glutamate <=> Tetrahydrofolate + N-Formyl-L-glutamate (R03189, EC 2.1.2.5). Catalysed by glutamate formiminotransferase / formiminotetrahydrofolate cyclodeaminase: ftcd.
  Folinic acid <=> 5,10-Methenyltetrahydrofolate. ATP + Folinic acid + H+ <=> ADP + Orthophosphate + 5,10-Methenyltetrahydrofolate (R02301, EC 6.3.3.2). Catalysed by 5-formyltetrahydrofolate cyclo-ligase: mthfs (113536698).
  5,10-Methenyltetrahydrofolate <=> 5-Formiminotetrahydrofolate. 5-Formiminotetrahydrofolate + H+ <=> 5,10-Methenyltetrahydrofolate + Ammonia (R02302, EC 4.3.1.4). Catalysed by glutamate formiminotransferase / formiminotetrahydrofolate cyclodeaminase: ftcd.
  Tetrahydrofolate <=> 10-Formyltetrahydrofolate. L-Methionyl-tRNA + 10-Formyltetrahydrofolate <=> Tetrahydrofolate + N-Formylmethionyl-tRNA (R03940, EC 2.1.2.9). Catalysed by methionyl-tRNA formyltransferase: mtfmt (113540940).
  Tetrahydrofolate <=> 5,10-Methenyltetrahydrofolate. 5'-Phosphoribosylglycinamide + 5,10-Methenyltetrahydrofolate + H2O <=> 5'-Phosphoribosyl-N-formylglycinamide + Tetrahydrofolate (R04326, EC 2.1.2.2). Catalysed by phosphoribosylamine--glycine ligase / phosphoribosylglycinamide formyltransferase / phosphoribosylformylglycinamidine cyclo-ligase: gart.
  Folate <=> Tetrahydrofolate. Tetrahydrofolate + 2 NADP+ <=> Folate + 2 NADPH + 2 H+ (R00940, EC 1.5.1.3). Catalysed by dihydrofolate reductase: dhfr.
  Dihydrofolate <=> Folate. Dihydrofolate + NADP+ <=> Folate + NADPH + H+ (R02236, EC 1.5.1.3). Catalysed by dihydrofolate reductase: dhfr.
  L-Methionine <=> 4-Methylthio-2-oxobutanoic acid. L-Methionine + H2O + Oxygen <=> 4-Methylthio-2-oxobutanoic acid + Ammonia + Hydrogen peroxide (R00648, EC 1.4.3.2). Catalysed by L-amino-acid oxidase: il4i1.
  Methanethiol <=> Hydrogen sulfide. Methanethiol + Oxygen + H2O <=> Hydrogen sulfide + Formaldehyde + Hydrogen peroxide (R01851, EC 1.8.3.4). Catalysed by methanethiol oxidase: selenbp1 (113526869).
  Thiosulfate <=> Sulfite. Thiosulfate + Cyanide ion <=> Sulfite + Thiocyanate (R01931, EC 2.8.1.1). Catalysed by thiosulfate/3-mercaptopyruvate sulfurtransferase: 113524054, 113538310.
  ADP <=> AMP. ADP + H2O <=> AMP + Orthophosphate (R00122, EC 3.6.1.5). Catalysed by apyrase: entpd1, entpd8, entpd3.
  AMP <=> Adenosine. ATP + Adenosine <=> ADP + AMP (R00185, EC 2.7.1.20). Catalysed by adenosine kinase: adka (113541065).
  Adenosine <=> Adenine. Adenosine + Orthophosphate <=> Adenine + alpha-D-Ribose 1-phosphate (R01561, EC 2.4.2.1). Catalysed by purine-nucleoside phosphorylase: pnp4b, 113533630, pnp6, pnp4a, pnp5a; purine-nucleoside/S-methyl-5'-thioadenosine phosphorylase / adenosine deaminase: lacc1.
  AMP <=> Adenine. AMP + Diphosphate <=> Adenine + 5-Phospho-alpha-D-ribose 1-diphosphate (R00190, EC 2.4.2.7). Catalysed by adenine phosphoribosyltransferase: aprt (113546749).
  P1,P4-Bis(5'-adenosyl)tetraphosphate <=> ATP. P1,P4-Bis(5'-adenosyl)tetraphosphate + H2O <=> ATP + AMP (R00184, EC 3.6.1.17). Catalysed by bis(5'-nucleosidyl)-tetraphosphatase: nudt2 (113535629).
  ATP <=> AMP. ATP + H2O <=> AMP + Diphosphate (R00087, EC 3.6.1.9). Catalysed by ectonucleotide pyrophosphatase/phosphodiesterase family member 1/3: enpp1, 113547134.
  ATP <=> 3',5'-Cyclic AMP. ATP <=> 3',5'-Cyclic AMP + Diphosphate (R00089, EC 4.6.1.1). Catalysed by adenylate cyclase 1: adcy1a, adcy1b; adenylate cyclase 2: adcy2a, adcy2b; adenylate cyclase 3: adcy3a; adenylate cyclase 4: 113544317; adenylate cyclase 5: adcy5; adenylate cyclase 6: adcy6b; adenylate cyclase 7: adcy7; adenylate cyclase 8: si:dkey-206f10.1, adcy8; adenylate cyclase 9: adcy9a; adenylate cyclase 10: 113528203.
  3',5'-Cyclic AMP <=> AMP. 3',5'-Cyclic AMP + H2O <=> AMP (R00191, EC 3.1.4.17, 3.1.4.53). Catalysed by cAMP-specific phosphodiesterase 4: pde4ba (113532294), pde4d (113535106), pde4c (113535669), pde4a (113536111), pde4bb (113540296), 113544721; cGMP-inhibited 3',5'-cyclic phosphodiesterase B: pde3b; dual 3',5'-cyclic-AMP and -GMP phosphodiesterase 11: pde11a, pde11al; calcium/calmodulin-dependent 3',5'-cyclic nucleotide phosphodiesterase: 113524444, pde1a, pde1ca, pde1cb; cGMP-dependent 3',5'-cyclic phosphodiesterase: pde2a; high affinity cAMP-specific 3',5'-cyclic phosphodiesterase 7: pde7a (113541316), 113543000; high affinity cAMP-specific and IBMX-insensitive 3',5'-cyclic phosphodiesterase 8: pde8a (113526644); cAMP and cAMP-inhibited cGMP 3',5'-cyclic phosphodiesterase 10: pde10a; cGMP-inhibited 3',5'-cyclic phosphodiesterase A: pde3a.
  dATP <=> dADP. dATP + Pyruvate <=> dADP + Phosphoenolpyruvate (R01138, EC 2.7.1.40). Catalysed by pyruvate kinase: pklr, pkma, pkmb.
  dADP <=> dAMP. ATP + dAMP <=> ADP + dADP (R01547, EC 2.7.4.3). Catalysed by adenylate kinase: ak1, ak7a, ak7b, 113534079, ak2, ak4, ak8, ak5, ak5l; adenylate kinase: ak6; adenylate/nucleoside-diphosphate kinase: ak9.
  dAMP <=> Deoxyadenosine. dAMP + H2O <=> Deoxyadenosine + Orthophosphate (R02088, EC 3.1.3.5, 3.1.3.89). Catalysed by 5'-nucleotidase: 113525042, nt5c1bb, nt5c1aa, nt5c2b, nt5c1ab, nt5m, nt5c2l1, nt5c2a; 5'-deoxynucleotidase: hddc2; 5'-nucleotidase: nt5e.
  Deoxyadenosine <=> Deoxyinosine. Deoxyadenosine + H2O <=> Deoxyinosine + Ammonia (R02556, EC 3.5.4.4). Catalysed by adenosine deaminase: ada; adenosine deaminase CECR1: ada2b, ada2a.
  Deoxyadenosine <=> Adenine. Deoxyadenosine + Orthophosphate <=> Adenine + 2-Deoxy-D-ribose 1-phosphate (R02557, EC 2.4.2.1). Catalysed by purine-nucleoside phosphorylase: pnp4b, 113533630, pnp6, pnp4a, pnp5a.
  dAMP <=> Deoxyadenosine. ATP + Deoxyadenosine <=> ADP + dAMP (R02089, EC 2.7.1.76). Catalysed by deoxycitidine/deoxyadenosine/deoxyguanosine kinase: dck, zgc:110540.
  Sulfite <=> Sulfate. Sulfite + Oxygen + H2O <=> Sulfate + Hydrogen peroxide (R00533, EC 1.8.3.1). Catalysed by sulfite oxidase: suox (113538051).
  Hydrogen sulfide <=> S-Sulfanylglutathione. Hydrogen sulfide + Glutathione + Quinone <=> S-Sulfanylglutathione + Hydroquinone (R11929, EC 1.8.5.8). Catalysed by eukaryotic sulfide quinone oxidoreductase: sqor (113530085).
  S-Sulfanylglutathione <=> Sulfite. S-Sulfanylglutathione + Oxygen + H2O <=> Glutathione + Sulfite (R08678, EC 1.13.11.18). Catalysed by sulfur dioxygenase: ethe1 (113525561).
  Cob(I)yrinate a,c diamide <=> Adenosyl cobyrinate a,c diamide. Cob(I)yrinate a,c diamide + ATP <=> Adenosyl cobyrinate a,c diamide + Triphosphate (R05220, EC 2.5.1.17). Catalysed by cob(I)alamin adenosyltransferase: mmab.
  1-(5'-Phosphoribosyl)-5-amino-4-imidazolecarboxamide <=> 5-Amino-4-imidazolecarboxyamide. 1-(5'-Phosphoribosyl)-5-amino-4-imidazolecarboxamide + Diphosphate <=> 5-Amino-4-imidazolecarboxyamide + 5-Phospho-alpha-D-ribose 1-diphosphate (R04378, EC 2.4.2.7). Catalysed by adenine phosphoribosyltransferase: aprt.
  Hypoxanthine <=> Deoxyinosine. Deoxyinosine + Orthophosphate <=> Hypoxanthine + 2-Deoxy-D-ribose 1-phosphate (R02748, EC 2.4.2.1). Catalysed by purine-nucleoside phosphorylase: pnp4b, 113533630, pnp6, pnp4a, pnp5a.
  IMP <=> Hypoxanthine. IMP + Diphosphate <=> Hypoxanthine + 5-Phospho-alpha-D-ribose 1-diphosphate (R01132, EC 2.4.2.8). Catalysed by hypoxanthine phosphoribosyltransferase: hprt1, hprt1l.
  IMP <=> GMP. IMP + Ammonia + NADP+ <=> GMP + NADPH + H+ (R01134, EC 1.7.1.7). Catalysed by GMP reductase: gmpr (113535864), 113538167, 113540353.
  Dimethylallyl diphosphate <=> tRNA containing 6-isopentenyladenosine. Dimethylallyl diphosphate + tRNA adenine <=> Diphosphate + tRNA containing 6-isopentenyladenosine (R01122, EC 2.5.1.75). Catalysed by tRNA dimethylallyltransferase: trit1 (113535906).
  3-Methyl-2-oxobutanoic acid <=> [Dihydrolipoyllysine-residue (2-methylpropanoyl)transferase] S-(2-methylpropanoyl)dihydrolipoyllysine. 3-Methyl-2-oxobutanoic acid + Enzyme N6-(lipoyl)lysine <=> [Dihydrolipoyllysine-residue (2-methylpropanoyl)transferase] S-(2-methylpropanoyl)dihydrolipoyllysine + CO2 (R01701, EC 1.2.4.4). Catalysed by 2-oxoisovalerate dehydrogenase E1 component subunit alpha: bckdha; 2-oxoisovalerate dehydrogenase E1 component subunit beta: bckdhb.
  2-Oxobutanoate <=> 2-(alpha-Hydroxypropyl)thiamine diphosphate. 2-Oxobutanoate + Thiamin diphosphate <=> 2-(alpha-Hydroxypropyl)thiamine diphosphate + CO2 (R10996, EC 1.2.4.4). Catalysed by 2-oxoisovalerate dehydrogenase E1 component subunit alpha: bckdha; 2-oxoisovalerate dehydrogenase E1 component subunit beta: bckdhb.
  2-(alpha-Hydroxypropyl)thiamine diphosphate <=> Enzyme N6-(S-propyldihydrolipoyl)lysine. 2-(alpha-Hydroxypropyl)thiamine diphosphate + Enzyme N6-(lipoyl)lysine <=> Enzyme N6-(S-propyldihydrolipoyl)lysine + Thiamin diphosphate (R10997, EC 1.2.4.4). Catalysed by 2-oxoisovalerate dehydrogenase E1 component subunit alpha: bckdha; 2-oxoisovalerate dehydrogenase E1 component subunit beta: bckdhb.
  (S)-3-Methyl-2-oxopentanoic acid <=> [Dihydrolipoyllysine-residue (2-methylpropanoyl)transferase] S-(2-methylbutanoyl)dihydrolipoyllysine. (S)-3-Methyl-2-oxopentanoic acid + Enzyme N6-(lipoyl)lysine <=> [Dihydrolipoyllysine-residue (2-methylpropanoyl)transferase] S-(2-methylbutanoyl)dihydrolipoyllysine + CO2 (R04225, EC 1.2.4.4). Catalysed by 2-oxoisovalerate dehydrogenase E1 component subunit alpha: bckdha; 2-oxoisovalerate dehydrogenase E1 component subunit beta: bckdhb.
  (S)-2-Methylbutanoyl-CoA <=> [Dihydrolipoyllysine-residue (2-methylpropanoyl)transferase] S-(2-methylbutanoyl)dihydrolipoyllysine. (S)-2-Methylbutanoyl-CoA + Enzyme N6-(dihydrolipoyl)lysine <=> CoA + [Dihydrolipoyllysine-residue (2-methylpropanoyl)transferase] S-(2-methylbutanoyl)dihydrolipoyllysine (R03174, EC 2.3.1.168). Catalysed by 2-oxoisovalerate dehydrogenase E2 component (dihydrolipoyl transacylase): dbt, 113539887.
  alpha-D-Glucose <=> D-Fructose (R00878, EC 5.3.1.5). Catalysed by xylose isomerase: 113532582.
  D-Fructose <=> D-Fructose 6-phosphate. ATP + D-Fructose <=> ADP + D-Fructose 6-phosphate (R00760, EC 2.7.1.1). Catalysed by hexokinase: hk2, hk1, hkdc1.
  D-Fructose <=> D-Fructose 1-phosphate. ATP + D-Fructose <=> ADP + D-Fructose 1-phosphate (R00866, EC 2.7.1.3). Catalysed by ketohexokinase: khk (113525410).
  D-Fructose 1-phosphate <=> Glycerone phosphate. D-Fructose 1-phosphate <=> Glycerone phosphate + D-Glyceraldehyde (R02568, EC 4.1.2.13). Catalysed by fructose-bisphosphate aldolase, class I: aldoab, aldoca, aldocb, aldob.
  alpha-D-Glucose <=> beta-D-Glucose (R01602, EC 5.1.3.3). Catalysed by aldose 1-epimerase: galm.
  beta-D-Glucose <=> beta-D-Glucose 6-phosphate. ATP + beta-D-Glucose <=> ADP + beta-D-Glucose 6-phosphate (R01600, EC 2.7.1.1, 2.7.1.2). Catalysed by hexokinase: hk2, hk1, hkdc1; glucokinase: gck.
  beta-D-Glucose <=> beta-D-Glucose 6-phosphate. beta-D-Glucose + ADP <=> beta-D-Glucose 6-phosphate + AMP (R09086, EC 2.7.1.147). Catalysed by ADP-dependent glucokinase: adpgk, adpgk2.
  alpha-D-Glucose <=> Dextrin. Dextrin + H2O <=> D-Glucose + Dextrin (R01791, EC 3.2.1.3). Catalysed by maltase-glucoamylase: si (113526936).
  alpha-D-Glucose 6-phosphate <=> alpha-D-Glucose. alpha-D-Glucose 6-phosphate + H2O <=> alpha-D-Glucose + Orthophosphate (R01788, EC 3.1.3.9). Catalysed by glucose-6-phosphatase: g6pc3 (113527164), g6pc1a.2 (113527385), g6pc1a.1 (113527387).
  (Man)1 (Ser/Thr)1 <=> (GlcNAc)1 (Man)1 (Ser/Thr)1. UDP-N-acetyl-D-glucosamine + G13027 <=> UDP + G13026 (R07619, EC 2.4.1.-). Catalysed by beta-1,2-N-acetylglucosaminyltransferase: pomgnt1 (113538502).
  (GlcNAc)1 (Man)1 (Ser/Thr)1 <=> (GlcNAc)2 (Man)1 (Ser/Thr)1. UDP-N-acetyl-D-glucosamine + G13026 <=> UDP + G13028 (R07621, EC 2.4.1.-). Catalysed by mannosyl alpha-1,6-glycoprotein beta-1,6-N-acetyl-glucosaminyltransferase, isozyme B: 113528345.
  CTP <=> CMP. CTP + H2O <=> CMP + Diphosphate (R00515, EC 3.6.1.9, 3.6.1.-). Catalysed by ectonucleotide pyrophosphatase/phosphodiesterase family member 1/3: enpp1, 113547134; putative bifunctional nucleoside triphosphate pyrophosphatase / methyltransferase: asmtl (113546984).
  CMP <=> Cytidine. CMP + H2O <=> Cytidine + Orthophosphate (R00511, EC 3.1.3.5, 3.1.3.91). Catalysed by 5'-nucleotidase: 113525042, nt5c1bb, nt5c1aa, nt5c2b, nt5c1ab, nt5m, nt5c2l1, nt5c2a; 5'-nucleotidase: nt5e; 7-methylguanosine nucleotidase: 113535098, nt5c3a (113543177).
  Cytidine <=> Uridine. Cytidine + H2O <=> Uridine + Ammonia (R01878, EC 3.5.4.5). Catalysed by cytidine deaminase: cdaa (113530820), cdab (113539685), zgc:103586 (113540034).
  Malonate <=> Malonyl-CoA. ATP + Malonate + CoA <=> AMP + Diphosphate + Malonyl-CoA (R12300, EC 6.2.1.76, 6.2.1.-). Catalysed by malonyl-CoA/methylmalonyl-CoA synthetase: acsf3.
  Uracil <=> Pseudouridine 5'-phosphate. Uracil + D-Ribose 5-phosphate <=> Pseudouridine 5'-phosphate + H2O (R01055, EC 4.2.1.70). Catalysed by pseudouridylate synthase / pseudouridine kinase: zgc:136858 (113528713).
  CMP <=> Cytidine. ATP + Cytidine <=> ADP + CMP (R00513, EC 2.7.1.48). Catalysed by uridine kinase: si:ch211-243j20.2 (113528899), uckl1b (113530521), uck2a (113534211), uck1 (113535795), uck2b (113540603).
  CMP <=> Cytidine. UTP + Cytidine <=> UDP + CMP (R00516). Catalysed by uridine kinase: si:ch211-243j20.2, uckl1b, uck2a, uck1, uck2b.
  CMP <=> Cytidine. GTP + Cytidine <=> GDP + CMP (R00517, EC 2.7.1.48). Catalysed by uridine kinase: si:ch211-243j20.2, uckl1b, uck2a, uck1, uck2b.
  CMP <=> Cytidine. dATP + Cytidine <=> dADP + CMP (R01548). Catalysed by uridine kinase: si:ch211-243j20.2, uckl1b, uck2a, uck1, uck2b.
  CMP <=> Cytidine. dGTP + Cytidine <=> dGDP + CMP (R02091). Catalysed by uridine kinase: si:ch211-243j20.2, uckl1b, uck2a, uck1, uck2b.
  CMP <=> Cytidine. dCTP + Cytidine <=> dCDP + CMP (R02371). Catalysed by uridine kinase: si:ch211-243j20.2, uckl1b, uck2a, uck1, uck2b.
  CMP <=> Cytidine. dUTP + Cytidine <=> dUDP + CMP (R02372). Catalysed by uridine kinase: si:ch211-243j20.2, uckl1b, uck2a, uck1, uck2b.
  CTP <=> CDP. CTP + H2O <=> CDP + Orthophosphate (R00569, EC 3.6.1.5). Catalysed by apyrase: entpd1, entpd8, entpd3.
  CDP <=> CMP. ATP + CMP <=> ADP + CDP (R00512, EC 2.7.4.14). Catalysed by UMP-CMP kinase: cmpk, 113540508; UMP-CMP kinase 2, mitochondrial: cmpk2.
  CDP <=> CMP. CDP + H2O <=> CMP + Orthophosphate (R00514, EC 3.6.1.5). Catalysed by apyrase: entpd1, entpd8, entpd3.
  dCTP <=> dCMP. dCTP + H2O <=> dCMP + Diphosphate (R01668, EC 3.6.1.12). Catalysed by dCTP diphosphatase: dctpp1 (113544246).
  UTP <=> UDP. UTP + H2O <=> UDP + Orthophosphate (R00159, EC 3.6.1.5). Catalysed by apyrase: entpd1, entpd8, entpd3.
  dUDP <=> dUMP. ATP + dUMP <=> ADP + dUDP (R02098, EC 2.7.4.9). Catalysed by dTMP kinase: dtymk.
  dUMP <=> dCMP. dCMP + H2O <=> dUMP + Ammonia (R01663, EC 3.5.4.12). Catalysed by dCMP deaminase: 113538243, 113541301, 113544637.
  L-Lysine + Biotin <=> Biocytin. Biocytin + H2O <=> Biotin + L-Lysine (R01077, EC 3.5.1.12). Catalysed by biotinidase: btd (113536296).
  D-Proline <=> 1-Pyrroline-2-carboxylate. D-Proline + Oxygen <=> 1-Pyrroline-2-carboxylate + Hydrogen peroxide (R02894, EC 1.4.3.3). Catalysed by D-amino-acid oxidase: dao.
  Cadaverine <=> 5-Aminopentanal. Cadaverine + H2O + Oxygen <=> 5-Aminopentanal + Ammonia + Hydrogen peroxide (R06740, EC 1.4.3.21). Catalysed by primary-amine oxidase: aoc2 (113528079).
